One subsystem of P2_D5 (Mvgnu/glyclact), a genome-scale metabolic model of an organism or community that the file does not name: 15 reactions and 18 genes.
The model file names no subsystems; reactions are grouped by the subsystem or pathway that their identifiers have in BiGG, VMH, KEGG or MetaCyc, so a group may be only a fragment of its pathway.

1. 4-hydroxy-L-threonine aldolase
   4-Hydroxy-L-threonine <=> Glycolaldehyde + Glycine  (cytosol)
   Genes: NAIGPMMC_02507

2. Glycine hydroxymethyltransferase, reversible, EC 2.1.2.1
   L-Serine + 5,6,7,8-Tetrahydrofolate <=> Glycine + H2O + 5,10-Methylenetetrahydrofolate  (cytosol)
   Genes: NAIGPMMC_04055

3. Glycine C-acetyltransferase, EC 2.3.1.29, 2.3.1.37
   Acetyl-CoA + Glycine <=> L-2-Amino-3-oxobutanoate + CoA  (cytosol)
   Genes: NAIGPMMC_03902

4. (S)-alpha-hydroxyglutarate dehydrogenase, EC 1.1.1.272, 1.1.1.399
   (S)-2-Hydroxyglutarate + NAD+ <=> 2-Oxoglutarate + H+ + NADH  (cytosol)
   Genes: NAIGPMMC_02288

5. D-serine dehydrogenase
   NADP+ + D-Serine <=> 2-Aminomalonate semialdehyde + H+ + NADPH  (cytosol)
   Genes: NAIGPMMC_01255

6. L-serine dehydrogenase, EC 1.1.1.276
   NADP+ + L-Serine <=> 2-Aminomalonate semialdehyde + H+ + NADPH  (cytosol)
   Genes: NAIGPMMC_00465 or NAIGPMMC_01255

7. Phosphoglycerate dehydrogenase, EC 1.1.1.95
   3-Phospho-D-glycerate + NAD+ => 3-Phosphohydroxypyruvate + H+ + NADH  (cytosol)
   Genes: NAIGPMMC_00365 or NAIGPMMC_02288

8. Phosphoserine transaminase, EC 2.6.1.52
   3-Phosphohydroxypyruvate + L-Glutamate => 2-Oxoglutarate + O-Phospho-L-serine  (cytosol)
   Genes: NAIGPMMC_02529

9. Phosphoserine phosphatase (L-serine), EC 3.1.3.3
   H2O + O-Phospho-L-serine => Phosphate + L-Serine  (cytosol)
   Genes: NAIGPMMC_02992 or (NAIGPMMC_02482 and NAIGPMMC_03315)

10. L-serine deaminase, EC 4.3.1.15, 4.3.1.17, 4.3.1.19
   L-Serine => Ammonium + Pyruvate  (cytosol)
   Genes: NAIGPMMC_00493 or NAIGPMMC_00555

11. Phospho-L-serine phosphatase (periplasmic), EC 3.1.3.3
   H2O + O-Phospho-L-serine => Phosphate + L-Serine  (periplasm)

12. Sarcosine oxidase, EC 1.5.3.1
   H2O + O2 + Sarcosine => Formaldehyde + Glycine + Hydrogen peroxide  (cytosol)
   Genes: NAIGPMMC_00024 or NAIGPMMC_00868 or NAIGPMMC_03629

13. D-serine deaminase, EC 4.3.1.18
   D-Serine => Ammonium + Pyruvate  (cytosol)
   Genes: NAIGPMMC_03943

14. S-2-hydroxyglutarate oxidase
   (S)-2-Hydroxyglutarate + O2 => 2-Oxoglutarate + Hydrogen peroxide  (cytosol)

15. L-threonine dehydrogenase, EC 1.1.1.103
   NAD+ + L-Threonine => L-2-Amino-3-oxobutanoate + H+ + NADH  (cytosol)
   Genes: NAIGPMMC_03901

Genes: NAIGPMMC_02507, NAIGPMMC_02288, NAIGPMMC_01255, NAIGPMMC_04055, NAIGPMMC_03902, NAIGPMMC_00465, NAIGPMMC_00365, NAIGPMMC_02529, NAIGPMMC_02992, NAIGPMMC_02482, NAIGPMMC_03315, NAIGPMMC_00024, NAIGPMMC_00868, NAIGPMMC_03629, NAIGPMMC_03943, NAIGPMMC_00493, NAIGPMMC_00555, NAIGPMMC_03901

Subsystem: Glycine and Serine Metabolism